# beta-Lactam resistance - Listeria monocytogenes 6179 (serotype 1/2a)
KEGG pathway lmoq01501
Organism: Listeria monocytogenes 6179 (serotype 1/2a) (Prokaryotes > Bacteria > Bacilli > Listeria)
Projected from a reference pathway through KEGG orthologs, so not all of it need apply to this organism.
Class: Human Diseases > Drug resistance: antimicrobial

## Interactions and regulation (reference wiring, genes placed by orthology)
  Key: -> activation, -| inhibition, => induced expression, =| repressed expression, --- binding, -+- dissociation, ..> indirect effect, -/- lost interaction, ... state change.
  beta-Lactam antibiotics -| LM6179_02661 [mrcA]; LM6179_03009 [pbp2A]; LM6179_00159 [abcA]
  beta-Lactam antibiotics -> LM6179_02975 [oppA] group (LM6179_02975 [oppA], LM6179_02974 [oppB], LM6179_02973 [oppC], LM6179_02972 [oppD], LM6179_02971 [oppF]) (indirect effect)
  beta-Lactam antibiotics -> LM6179_00550 [blaR1]
  LM6179_00550 [blaR1] -| LM6179_00549 [blaI]

## Genes
  LM6179_02975: peptide ABC transporter substrate-binding protein [K15580]
  LM6179_02974: ABC transporter permease [K15581]
  LM6179_02973: ABC transporter permease [K15582]
  LM6179_02972: ABC transporter ATP-binding protein [K15583]
  LM6179_02971: ATP-binding cassette domain-containing protein [K10823]
  LM6179_00550: M56 family metallopeptidase [K02172]
  LM6179_00549: BlaI/MecI/CopY family transcriptional regulator [K02171]
  LM6179_00159: ABC transporter ATP-binding protein [K18104; EC 7.6.2.2]
  LM6179_02661: penicillin-binding protein 1A [K05366; EC 2.4.99.28, 3.4.16.4]
  LM6179_03009: penicillin-binding protein 1A [K12555; EC 2.4.99.28, 3.4.16.4]
